Lactobacillus plantarum 90sk (Tjmoutinho/Lactobacillus): Starch and sucrose metabolism
Organism: Lactiplantibacillus plantarum
8 reactions and 14 genes.
The model file names no subsystems; reactions are grouped by the subsystem or pathway that their identifiers have in BiGG, VMH, KEGG or MetaCyc, so a group may be only a fragment of its pathway.

- ATP + Glucose-1-phosphate <-> PPi + ADPglucose in the cytosol. ATP:alpha-D-glucose-1-phosphate adenylyltransferase (EC 2.7.7.27), encoded by 1590__SBML_DOTKSBML_DOT__peg_._2109 and 1590__SBML_DOTKSBML_DOT__peg_._2110.
- Phosphate + TRHL <-> D-Glucose + beta-D-Glucose 1-phosphate in the cytosol. alpha,alpha-Trehalose:orthophosphate beta-D-glucosyltransferase (EC 2.4.1.64), encoded by 1590__SBML_DOTKSBML_DOT__peg_._1630 or 1590__SBML_DOTKSBML_DOT__peg_._184.
- Phosphate + Maltose <-> D-Glucose + beta-D-Glucose 1-phosphate in the cytosol. Maltose:phosphate 1-beta-D-glucosyltransferase (EC 2.4.1.8), encoded by 1590__SBML_DOTKSBML_DOT__peg_._1630 or 1590__SBML_DOTKSBML_DOT__peg_._184.
- H2O + Trehalose 6-phosphate <-> D-Glucose + D-glucose-6-phosphate in the cytosol. alpha,alpha-Trehalose-6-phosphate phosphoglucohydrolase (EC 3.2.1.122, 3.2.1.93), encoded by 1590__SBML_DOTKSBML_DOT__peg_._1242 or 1590__SBML_DOTKSBML_DOT__peg_._1561.
- H2O + Amylotriose <-> D-Glucose + Maltose in the cytosol. Maltodextrin glucosidase (maltotriose) (EC 2.4.1.8, 3.2.1.20), encoded by 1590__SBML_DOTKSBML_DOT__peg_._1619 or 1590__SBML_DOTKSBML_DOT__peg_._1622 or 1590__SBML_DOTKSBML_DOT__peg_._1638 or 1590__SBML_DOTKSBML_DOT__peg_._3160.
- H2O + Maltose -> 2 D-Glucose in the cytosol. maltose glucohydrolase (EC 3.2.1.20), encoded by (1590__SBML_DOTKSBML_DOT__peg_._1619 or 1590__SBML_DOTKSBML_DOT__peg_._1622 or 1590__SBML_DOTKSBML_DOT__peg_._1638 or 1590__SBML_DOTKSBML_DOT__peg_._3160) or 1590__SBML_DOTKSBML_DOT__peg_._1726.
- beta-D-Glucose 1-phosphate <-> beta-D-Glucose 6-phosphate in the cytosol. beta-D-Glucose 1-phosphate 1,6-phosphomutase (EC 5.4.2.6), encoded by (1590__SBML_DOTKSBML_DOT__peg_._2116 or 1590__SBML_DOTKSBML_DOT__peg_._2163) or (1590__SBML_DOTKSBML_DOT__peg_._2116 or 1590__SBML_DOTKSBML_DOT__peg_._2163).
- H+ + Glucose-1-phosphate + 1,3-Bisphospho-D-glycerate <-> 3-Phosphoglycerate + alpha-D-glucose-1,6-biphosphate in the cytosol. 3-phospho-D-glyceroyl-phosphate:alpha-D-glucose-1-phosphate 6-phosphotransferase (EC 2.7.1.106), encoded by 1590__SBML_DOTKSBML_DOT__peg_._36.